One subsystem of bin.2.orig (franciscozorrilla/metaGEM), a genome-scale metabolic model of an organism or community that the file does not name: 27 reactions and 3 genes.
The model file names no subsystems; reactions are grouped by the subsystem or pathway that their identifiers have in BiGG, VMH, KEGG or MetaCyc, so a group may be only a fragment of its pathway.

- Acetaldehyde [extracellular space] ⇌ Acetaldehyde [cytosol]. Acetaldehyde reversible transport, spontaneous (no gene).
- Acetate [extracellular space] + H+ [extracellular space] ⇌ Acetate [cytosol] + H+ [cytosol]. Acetate reversible transport via proton symport, no gene assigned.
- L-Aspartate [extracellular space] + 3 H+ [extracellular space] → L-Aspartate [cytosol] + 3 H+ [cytosol]. L-asparate transport via proton symport (3 H), encoded by NODE_879_length_4112_cov_3_584422.
- Butyrate (n-C4:0) [extracellular space] + H+ [extracellular space] ⇌ Butyrate (n-C4:0) [cytosol] + H+ [cytosol]. Butyrate transport via proton symport, reversible, no gene assigned.
- Benzoate [extracellular space] ⇌ Benzoate [cytosol]. Benzoate transport (diffusion), spontaneous (no gene).
- Choline [extracellular space] + H+ [extracellular space] ⇌ Choline [cytosol] + H+ [cytosol]. Choline transport via proton symport, no gene assigned.
- CO2 [extracellular space] ⇌ CO2 [cytosol]. CO2 transporter via diffusion, spontaneous (no gene).
- ATP [cytosol] + H2O [cytosol] + Meso-2,6-Diaminoheptanedioate [extracellular space] → Meso-2,6-Diaminoheptanedioate [cytosol] + ADP [cytosol] + H+ [cytosol] + Phosphate [cytosol]. M-diaminopimelic acid ABC transport, no gene assigned.
- Deoxyguanosine [extracellular space] + H+ [extracellular space] → Deoxyguanosine [cytosol] + H+ [cytosol]. Deoxyguanosine transport in via proton symport, no gene assigned.
- ATP [cytosol] + H2O [cytosol] + Deoxyribose [extracellular space] → ADP [cytosol] + H+ [cytosol] + Phosphate [cytosol] + Deoxyribose [cytosol]. Deoxyribose transport via ABC system, encoded by NODE_172_length_14761_cov_4_740650.
- Ethanolamine [extracellular space] ⇌ Ethanolamine [cytosol]. Ethanolamine transport via diffusion  extracellular, no gene assigned.
- Fumarate [extracellular space] + 3 H+ [extracellular space] → Fumarate [cytosol] + 3 H+ [cytosol]. Fumarate transport via proton symport (3 H), encoded by NODE_879_length_4112_cov_3_584422.
- D-Glucosamine 6-phosphate [extracellular space] ⇌ D-Glucosamine 6-phosphate [cytosol]. D glucosamine 6 phosphate reversible uniport, no gene assigned.
- Glycolate [extracellular space] + H+ [extracellular space] ⇌ Glycolate [cytosol] + H+ [cytosol]. Glycolate transport via proton symport, reversible, no gene assigned.
- H2O [extracellular space] ⇌ H2O [cytosol]. H2O transport via diffusion, spontaneous (no gene).
- Hydrogen sulfide [extracellular space] ⇌ Hydrogen sulfide [cytosol]. H2St, spontaneous (no gene).
- H+ [extracellular space] + Potassium [extracellular space] → H+ [cytosol] + Potassium [cytosol]. Potassium reversible transport  via proton symport, encoded by NODE_3891_length_1598_cov_1_941672.
- 3 H+ [extracellular space] + L-Malate [extracellular space] → 3 H+ [cytosol] + L-Malate [cytosol]. Malate transport via proton symport (3 H), encoded by NODE_879_length_4112_cov_3_584422.
- Ammonium [extracellular space] ⇌ Ammonium [cytosol]. Ammonia reversible transport, spontaneous (no gene).
- NMN [extracellular space] → NMN [cytosol]. NMN permease, no gene assigned.
- H2O [cytosol] + NMN [extracellular space] → H+ [cytosol] + Nicotinamide [cytosol] + Alpha-D-Ribose 5-phosphate [cytosol]. NMN transport via NMN glycohydrolase (EC 3.2.2.14), no gene assigned.
- Nitric oxide [extracellular space] ⇌ Nitric oxide [cytosol]. NO transport (diffusion), no gene assigned.
- O2 [extracellular space] ⇌ O2 [cytosol]. O2 transport  diffusion, spontaneous (no gene).
- Sodium [extracellular space] + L-Serine [extracellular space] → Sodium [cytosol] + L-Serine [cytosol]. L-serine via sodium symport, no gene assigned.
- 3 H+ [extracellular space] + Succinate [extracellular space] → 3 H+ [cytosol] + Succinate [cytosol]. Succintate transport via proton symport (3 H), encoded by NODE_879_length_4112_cov_3_584422.
- H+ [extracellular space] + Succinate [extracellular space] ⇌ H+ [cytosol] + Succinate [cytosol]. Succinate transport via proton symport, no gene assigned.
- Uracil [extracellular space] ⇌ Uracil [cytosol]. Uracil transport via facilated diffusion, no gene assigned.

Genes: NODE_879_length_4112_cov_3_584422, NODE_172_length_14761_cov_4_740650, NODE_3891_length_1598_cov_1_941672

Subsystem: Transport, extracellular